EMBL GEMs Allobaculum stercoricanis DSM 13633: Glycine, serine, alanine, and threonine metabolism
Organism: Allobaculum stercoricanis DSM 13633
3 reactions and 3 genes.
The model file names no subsystems; reactions are grouped by the subsystem or pathway that their identifiers have in BiGG, VMH, KEGG or MetaCyc, so a group may be only a fragment of its pathway.

1. HSDx, EC 1.1.1.3
   L-Homoserine + NAD+ ⇌ L-Aspartate 4-semialdehyde + H+ + NADH  (cytosol)
   Genes: ALLST_RS0102330 [WP_019892420_1]

2. L-allo-Threonine Aldolase (THRA2i), EC 4.1.2.5
   L-Allo-threonine → Acetaldehyde + Glycine  (cytosol)
   Genes: ALLST_RS0100810 [WP_019892073_1]

3. Threonine aldolase (THRAi), EC 4.1.2.5
   L-Threonine → Acetaldehyde + Glycine  (cytosol)
   Genes: ALLST_RS0100810 [WP_019892073_1] or ALLST_RS0104075 [WP_019892805_1]